SRR9206200.asm1 (Gibbons-Lab/2021_microbiome_course_data): Fatty Acid Metabolism
Organism: an organism or community that the file does not name
16 reactions and 6 genes.
The model file names no subsystems; reactions are grouped by the subsystem or pathway that their identifiers have in BiGG, VMH, KEGG or MetaCyc, so a group may be only a fragment of its pathway.

- ATP + CoA + Tetradecenoate (n-C14:1) -> AMP + Diphosphate + Tetradecenoyl-CoA (n-C14:1CoA) in the cytosol. Fatty acid  CoA ligase  tetradecenoate (EC 6.2.1.3), encoded by k141_17_74 or k141_44_121 or k141_66_73. MetaNetX MNXR99148.
- ATP + CoA + Pentanoate -> AMP + Diphosphate + Pentanoyl-CoA in the cytosol. Fatty acid  CoA ligase  pentanoate, encoded by k141_66_73.
- ATP + CoA + Hexanoate (n-C6:0) -> AMP + Hexanoyl-CoA (n-C6:0CoA) + Diphosphate in the cytosol. Fatty acid  CoA ligase  hexanoate, encoded by k141_66_73.
- H+ + Malonyl CoA -> Acetyl-CoA + CO2 in the cytosol. Malonyl-CoA Decarboxylase cytoplasmic (EC 4.1.1.9), encoded by k141_42_104. Rhea 18781, 18782; KEGG R00233; MetaNetX MNXR101412.
- Acetyl-CoA + 8 H+ + 3 Malonyl CoA + 6 NADPH -> 3 CO2 + 4 CoA + 2 H2O + 6 NADP+ + Octanoate (n-C8:0) in the cytosol. Fatty acid synthase  n C80   lumped reaction (EC 2.3.1.85), encoded by k141_35_57. MetaNetX MNXR99416.
- 3 H+ + Malonyl CoA + 2 NADPH + Octanoate (n-C8:0) -> CO2 + CoA + Decanoate (n-C10:0) + H2O + 2 NADP+ in the cytosol. Fatty acid synthase  n C100 (EC 2.3.1.85), encoded by k141_35_57. MetaNetX MNXR99382.
- Decanoate (n-C10:0) + 3 H+ + Malonyl CoA + 2 NADPH -> CO2 + CoA + Dodecanoate (n-C12:0) + H2O + 2 NADP+ in the cytosol. Fatty acid synthase  n C120 (EC 2.3.1.85), encoded by k141_35_57. MetaNetX MNXR99386.
- Dodecanoate (n-C12:0) + 3 H+ + Malonyl CoA + 2 NADPH -> CO2 + CoA + H2O + 2 NADP+ + Tetradecanoate (n-C14:0) in the cytosol. Fatty acid synthase  n C140 (EC 2.3.1.85), encoded by k141_35_57 or k141_46_33. MetaNetX MNXR99390.
- ATP + 7 CoA + 6 FAD + 6 H2O + 6 NAD+ + Tetradecanoate (n-C14:0) -> 7 Acetyl-CoA + AMP + 6 FADH2 + 6 H+ + 6 NADH + Diphosphate in the cytosol. Fatty acid oxidation (tetradecanoate), no gene assigned. MetaNetX MNXR99245.
- 3 H+ + Malonyl CoA + 2 NADPH + Tetradecanoate (n-C14:0) -> CO2 + CoA + H2O + Hexadecanoate (n-C16:0) + 2 NADP+ in the cytosol. Fatty acid synthase  n C160 (EC 2.3.1.85), encoded by k141_35_57. MetaNetX MNXR99396.
- 3 H+ + Hexadecanoate (n-C16:0) + Malonyl CoA + 2 NADPH -> CO2 + CoA + H2O + 2 NADP+ + Octadecanoate (n-C18:0) in the cytosol. Fatty acid synthase  n C180 (EC 2.3.1.85), encoded by k141_35_57. MetaNetX MNXR99402.
- ATP + 9 CoA + 8 FAD + 8 H2O + 8 NAD+ + Octadecanoate (n-C18:0) -> 9 Acetyl-CoA + AMP + 8 FADH2 + 8 H+ + 8 NADH + Diphosphate in the cytosol. Fatty acid oxidation (octadecanoate), no gene assigned. MetaNetX MNXR99259.
- 4 H+ + Hexadecanoate (n-C16:0) + Malonyl CoA + 3 NADPH + O2 -> CO2 + CoA + 3 H2O + 3 NADP+ + Octadecenoate (n-C18:1) in the cytosol. Fatty acid synthase  n C181, encoded by k141_35_57. MetaNetX MNXR99406.
- 4 H+ + Malonyl CoA + 3 NADPH + O2 + Tetradecanoate (n-C14:0) -> CO2 + CoA + 3 H2O + Hexadecenoate (n-C16:1) + 3 NADP+ in the cytosol. Fatty acid synthase  n C161, encoded by k141_35_57. MetaNetX MNXR99400.
- ATP + 8 CoA + 6 FAD + 7 H2O + Hexadecenoate (n-C16:1) + 7 NAD+ -> 8 Acetyl-CoA + AMP + 6 FADH2 + 7 H+ + 7 NADH + Diphosphate in the cytosol. FAO11, no gene assigned. MetaNetX MNXR99247.
- ATP + CoA + Dodecanoate (n-C12:0) -> AMP + Dodecanoyl-CoA (n-C12:0CoA) + Diphosphate in the cytosol. Long-Chain-Fatty-Acid Coenzyme A Ligase, encoded by k141_17_74 or k141_44_121 or k141_66_73.